One subsystem of ecMouseGEM_batch (ecModels, model), a genome-scale metabolic model of an organism that the file does not name: 159 reactions and 75 genes.

- ethanol + NAD+ => pmet_MA-R03905 in the cytosol. (arm), encoded by Adh1 or Adh4 or Adh5 or Adh6b or Adh7 or Adhfe1 or Zadh2.
- pmet_MA-R03905 + 1.292e-06 prot_P00329 => acetaldehyde + H+ + NADH in the cytosol. (No1), encoded by Adh1.
- acetaldehyde + H2O + NADP+ => pmet_MA-R04283 in the cytosol. (arm), encoded by Aldh1a3 or Aldh3a1 or Aldh3b1 or Aldh3b2.
- pmet_MA-R04283 + 5.787e-05 prot_Q9JHW9 => acetate + 2 H+ + NADPH in the cytosol. (No1), encoded by Aldh1a3.
- acetate + ATP + CoA + 4.6296e-05 prot_Q9QXG4 => acetyl-CoA + AMP + PPi in the cytosol. (No1), encoded by Acss2.
- acetate + ATP + H+ + 4.6296e-05 prot_Q9QXG4 => acetyl adenylate + PPi in the cytosol. (No1), encoded by Acss2.
- acetyl adenylate + CoA + 4.6296e-05 prot_Q9QXG4 => acetyl-CoA + AMP + H+ in the cytosol. (No1), encoded by Acss2.
- pmet_MA-R04283 + 8.2919e-06 prot_P47739 => acetate + 2 H+ + NADPH in the cytosol. (No2), encoded by Aldh3a1.
- pmet_MA-R04283 + 8.2919e-06 prot_Q80VQ0 => acetate + 2 H+ + NADPH in the cytosol. (No3), encoded by Aldh3b1.
- pmet_MA-R04283 + 1.41e-05 prot_E9Q3E1 => acetate + 2 H+ + NADPH in the cytosol. (No4), encoded by Aldh3b2.
- pmet_MA-R03905 + 0.013889 prot_Q9QYY9 => acetaldehyde + H+ + NADH in the cytosol. (No2), encoded by Adh4.
- pmet_MA-R03905 + 1.292e-06 prot_P28474 => acetaldehyde + H+ + NADH in the cytosol. (No3), encoded by Adh5.
- pmet_MA-R03905 + 1.292e-06 prot_Q64437 => acetaldehyde + H+ + NADH in the cytosol. (No4), encoded by Adh7.
- pmet_MA-R03905 + 1.292e-06 prot_Q8R0N6 => acetaldehyde + H+ + NADH in the cytosol. (No5), encoded by Adhfe1.
- pmet_MA-R03905 + 0.0011111 prot_Q8BGC4 => acetaldehyde + H+ + NADH in the cytosol. (No6), encoded by Zadh2.
- ethanol + NADP+ + 1.0365e-05 prot_Q9JII6 => acetaldehyde + H+ + NADPH in the cytosol. (No1), encoded by Akr1a1.
- CoA + NAD+ + pyruvate => pmet_MA-R04137 in the mitochondria. (arm), encoded by (Dlat and Dld and Pdha1 and Pdhb and Pdhx) or (Dlat and Dld and Pdha2 and Pdhb and Pdhx).
- pmet_MA-R04137 [mitochondria] + 4.8393e-07 prot_O08749 [cytosol] + 4.8393e-07 prot_P35486 [cytosol] + 4.8393e-07 prot_Q8BKZ9 [cytosol] + 4.8393e-07 prot_Q8BMF4 [cytosol] + 4.8393e-07 prot_Q9D051 [cytosol] => acetyl-CoA [mitochondria] + CO2 [mitochondria] + NADH [mitochondria]. (No1), encoded by Dlat and Dld and Pdha1 and Pdhb and Pdhx.
- pmet_MA-R04137 [mitochondria] + 4.8393e-07 prot_O08749 [cytosol] + 4.8393e-07 prot_Q8BKZ9 [cytosol] + 4.8393e-07 prot_Q8BMF4 [cytosol] + 4.8393e-07 prot_Q9D051 [cytosol] + 4.8393e-07 prot_P35487 [cytosol] => acetyl-CoA [mitochondria] + CO2 [mitochondria] + NADH [mitochondria]. (No2), encoded by Dlat and Dld and Pdha2 and Pdhb and Pdhx.
- acetaldehyde + H2O + NAD+ => pmet_MA-R08357 in the mitochondria. (arm), encoded by Aldh1b1 or Aldh2 or Aldh3a2 or Aldh7a1 or Aldh9a1.
- pmet_MA-R08357 [mitochondria] + 1.41e-05 prot_Q9CZS1 [cytosol] => acetate [mitochondria] + 2 H+ [mitochondria] + NADH [mitochondria]. (No1), encoded by Aldh1b1.
- acetate + ATP + CoA => pmet_MA-R04099 in the mitochondria. (arm), encoded by Acss1 or Acss3.
- pmet_MA-R04099 [mitochondria] + 4.6296e-05 prot_Q99NB1 [cytosol] => acetyl-CoA [mitochondria] + AMP [mitochondria] + PPi [mitochondria]. (No1), encoded by Acss1.
- pmet_MA-R04099 [mitochondria] + 4.6296e-05 prot_Q14DH7 [cytosol] => acetyl-CoA [mitochondria] + AMP [mitochondria] + PPi [mitochondria]. (No2), encoded by Acss3.
- pmet_MA-R08357 [mitochondria] + 1.41e-05 prot_P47738 [cytosol] => acetate [mitochondria] + 2 H+ [mitochondria] + NADH [mitochondria]. (No2), encoded by Aldh2.
- pmet_MA-R08357 [mitochondria] + 1.41e-05 prot_P47740 [cytosol] => acetate [mitochondria] + 2 H+ [mitochondria] + NADH [mitochondria]. (No3), encoded by Aldh3a2.
- pmet_MA-R08357 [mitochondria] + 1.41e-05 prot_Q9DBF1 [cytosol] => acetate [mitochondria] + 2 H+ [mitochondria] + NADH [mitochondria]. (No4), encoded by Aldh7a1.
- pmet_MA-R08357 [mitochondria] + 1.41e-05 prot_Q9JLJ2 [cytosol] => acetate [mitochondria] + 2 H+ [mitochondria] + NADH [mitochondria]. (No5), encoded by Aldh9a1.
- H2O + methylglyoxal + NADP+ + 0.0011111 prot_Q8BGC4 => 2 H+ + NADPH + pyruvate in the cytosol. (No1), encoded by Zadh2.
- H+ + NADH + pyruvate => pmet_MA-R04388 in the cytosol. (arm), encoded by Ldha or Ldhal6b or Ldhb or Ldhc or Uevld.
- 1.0046e-06 prot_P06151 + pmet_MA-R04388 => L-lactate + NAD+ in the cytosol. (No1), encoded by Ldha.
- L-lactate + NAD+ => pmet_MA-R04388_REV in the cytosol. (reversible) (arm), encoded by Ldha or Ldhal6b or Ldhb or Ldhc or Uevld.
- 1.0046e-06 prot_P06151 + pmet_MA-R04388_REV => H+ + NADH + pyruvate in the cytosol. (reversible) (No1), encoded by Ldha.
- 1.0046e-06 prot_P16125 + pmet_MA-R04388_REV => H+ + NADH + pyruvate in the cytosol. (reversible) (No2), encoded by Ldhb.
- 1.0046e-06 prot_P00342 + pmet_MA-R04388_REV => H+ + NADH + pyruvate in the cytosol. (reversible) (No3), encoded by Ldhc.
- 1.0046e-06 prot_Q3U1V6 + pmet_MA-R04388_REV => H+ + NADH + pyruvate in the cytosol. (reversible) (No4), encoded by Uevld.
- 1.0046e-06 prot_P16125 + pmet_MA-R04388 => L-lactate + NAD+ in the cytosol. (No2), encoded by Ldhb.
- 1.0046e-06 prot_P00342 + pmet_MA-R04388 => L-lactate + NAD+ in the cytosol. (No3), encoded by Ldhc.
- 1.0046e-06 prot_Q3U1V6 + pmet_MA-R04388 => L-lactate + NAD+ in the cytosol. (No4), encoded by Uevld.
- H+ + lipoamide + pyruvate => pmet_MA-R06410 in the mitochondria. (arm), encoded by (Pdha1 and Pdhb) or (Pdha2 and Pdhb).
- 3.9739e-06 prot_P35486 [cytosol] + 3.9739e-06 prot_Q9D051 [cytosol] + pmet_MA-R06410 [mitochondria] => CO2 [mitochondria] + S-acetyldihydrolipoamide [mitochondria]. (No1), encoded by Pdha1 and Pdhb.
- CoA + S-acetyldihydrolipoamide => pmet_MA-R06412 in the mitochondria. (arm), encoded by (Dlat and Dld and Pdha1 and Pdhb) or (Dlat and Dld and Pdha2 and Pdhb).
- 3.0899e-07 prot_O08749 [cytosol] + 3.0899e-07 prot_P35486 [cytosol] + 3.0899e-07 prot_Q8BMF4 [cytosol] + 3.0899e-07 prot_Q9D051 [cytosol] + pmet_MA-R06412 [mitochondria] => acetyl-CoA [mitochondria] + dihydrolipoamide [mitochondria]. (No1), encoded by Dlat and Dld and Pdha1 and Pdhb.
- 3.0899e-07 prot_O08749 [cytosol] + 3.0899e-07 prot_Q8BMF4 [cytosol] + 3.0899e-07 prot_Q9D051 [cytosol] + 3.0899e-07 prot_P35487 [cytosol] + pmet_MA-R06412 [mitochondria] => acetyl-CoA [mitochondria] + dihydrolipoamide [mitochondria]. (No2), encoded by Dlat and Dld and Pdha2 and Pdhb.
- 3.9739e-06 prot_Q9D051 [cytosol] + 3.9739e-06 prot_P35487 [cytosol] + pmet_MA-R06410 [mitochondria] => CO2 [mitochondria] + S-acetyldihydrolipoamide [mitochondria]. (No2), encoded by Pdha2 and Pdhb.
- ethanol [peroxisome] + H2O2 [peroxisome] + 0.0027778 prot_P24270 [cytosol] => acetaldehyde [peroxisome] + 2 H2O [peroxisome]. (No1), encoded by Cat.
- ethanol + H+ + NADPH + O2 + 1.177e-05 prot_Q05421 => acetaldehyde + 2 H2O + NADP+ in the cytosol. (No1), encoded by Cyp2e1.
- FAD [mitochondria] + sn-glycerol-3-phosphate [cytosol] + 1.292e-06 prot_Q64521 [cytosol] => DHAP [cytosol] + FADH2 [mitochondria]. Glycerol-3-Phosphate Dehydrogenase (FAD), Mitochondrial (No1), encoded by Gpd2.
- DHAP + erythrose-4-phosphate => pmet_MA-R04355 in the cytosol. (arm), encoded by Aldoa or Aldob or Aldoc.
- pmet_MA-R04355 + 4.6529e-06 prot_P05064 => sedoheptulose-1,7-bisphosphate in the cytosol. (No1), encoded by Aldoa.
- pmet_MA-R04355 + 4.6529e-06 prot_Q91Y97 => sedoheptulose-1,7-bisphosphate in the cytosol. (No2), encoded by Aldob.
- pmet_MA-R04355 + 4.6529e-06 prot_P05063 => sedoheptulose-1,7-bisphosphate in the cytosol. (No3), encoded by Aldoc.
- DHAP + GAP => pmet_MA-R04375 in the cytosol. (arm), encoded by Aldoa or Aldob or Aldoc.
- 4.6529e-06 prot_P05064 + pmet_MA-R04375 => fructose-1,6-bisphosphate in the cytosol. (No1), encoded by Aldoa.
- fructose-1,6-bisphosphate + H2O => pmet_MA-R04377 in the cytosol. (arm), encoded by Fbp1 or Fbp2.
- pmet_MA-R04377 + 1.182e-05 prot_Q9QXD6 => fructose-6-phosphate + Pi in the cytosol. (No1), encoded by Fbp1.
- ATP + fructose-6-phosphate => pmet_MA-R04379 in the cytosol. (arm), encoded by Pfkl or Pfkm or Pfkp.
- pmet_MA-R04379 + 7.7809e-07 prot_P12382 => ADP + fructose-1,6-bisphosphate + H+ in the cytosol. (No1), encoded by Pfkl.
- fructose-1,6-bisphosphate => pmet_MA-R04375_REV in the cytosol. (reversible) (arm), encoded by Aldoa or Aldob or Aldoc.
- 4.6529e-06 prot_P05064 + pmet_MA-R04375_REV => DHAP + GAP in the cytosol. (reversible) (No1), encoded by Aldoa.
- DHAP + 3.2039e-08 prot_P17751 => GAP in the cytosol. (No1), encoded by Tpi1.
- GAP + NAD+ + Pi + 1.3959e-06 prot_Q64467 => 1,3-bisphospho-D-glycerate + H+ + NADH in the cytosol. (reversible) (No1), encoded by Gapdhs.
- 1,3-bisphospho-D-glycerate + ADP => pmet_MA-R04368 in the cytosol. (arm), encoded by Crisp1 or Mia3 or Pgk1 or Pgk2.
- pmet_MA-R04368 + 1.055e-07 prot_Q03401 => 3-phospho-D-glycerate + ATP in the cytosol. (No1), encoded by Crisp1.
- 3-phospho-D-glycerate => pmet_MA-R04365_REV in the cytosol. (reversible) (arm), encoded by Bpgm or Pgam1 or Pgam2.
- 1.1871e-05 prot_P15327 + pmet_MA-R04365_REV => 2-phospho-D-glycerate in the cytosol. (reversible) (No1), encoded by Bpgm.
- 2-phospho-D-glycerate => pmet_MA-R04363 in the cytosol. (arm), encoded by Eno1b or Eno2 or Eno3.
- pmet_MA-R04363 + 3.4008e-06 prot_P17183 => H2O + PEP in the cytosol. (No1), encoded by Eno2.
- ADP + H+ + PEP => pmet_MA-R04358 in the cytosol. (arm), encoded by Hcn3 or Pklr or Pkm or Tmem54.
- pmet_MA-R04358 + 2.3501e-07 prot_O88705 => ATP + pyruvate in the cytosol. (No1), encoded by Hcn3.
- pmet_MA-R04358 + 2.3501e-07 prot_P53657 => ATP + pyruvate in the cytosol. (No2), encoded by Pklr.
- pmet_MA-R04358 + 2.3501e-07 prot_P52480 => ATP + pyruvate in the cytosol. (No3), encoded by Pkm.
- pmet_MA-R04358 + 2.3501e-07 prot_Q9D7S1 => ATP + pyruvate in the cytosol. (No4), encoded by Tmem54.
- H2O + PEP => pmet_MA-R04363_REV in the cytosol. (reversible) (arm), encoded by Eno1b or Eno2 or Eno3.
- 3.4008e-06 prot_P17183 + pmet_MA-R04363_REV => 2-phospho-D-glycerate in the cytosol. (reversible) (No1), encoded by Eno2.
- 2-phospho-D-glycerate => pmet_MA-R04365 in the cytosol. (arm), encoded by Bpgm or Pgam1 or Pgam2.
- pmet_MA-R04365 + 1.1871e-05 prot_P15327 => 3-phospho-D-glycerate in the cytosol. (No1), encoded by Bpgm.
- 3-phospho-D-glycerate + ATP => pmet_MA-R04368_REV in the cytosol. (reversible) (arm), encoded by Crisp1 or Mia3 or Pgk1 or Pgk2.
- 3.3347e-07 prot_Q03401 + pmet_MA-R04368_REV => 1,3-bisphospho-D-glycerate + ADP in the cytosol. (reversible) (No1), encoded by Crisp1.
- 1,3-bisphospho-D-glycerate + H2O => pmet_MA-R04370 in the cytosol. (arm), encoded by Acyp1 or Acyp2.
- pmet_MA-R04370 + 2.3742e-06 prot_P56376 => 3-phospho-D-glycerate + H+ + Pi in the cytosol. (No1), encoded by Acyp1.
- pmet_MA-R04370 + 2.3742e-06 prot_P56375 => 3-phospho-D-glycerate + H+ + Pi in the cytosol. (No2), encoded by Acyp2.
- 1,3-bisphospho-D-glycerate => pmet_MA-R04371 in the cytosol. (arm), encoded by Bpgm or Pgam1 or Pgam2.
- 1.1871e-05 prot_P15327 + pmet_MA-R04371 => 2,3-bisphospho-D-glycerate + H+ in the cytosol. (No1), encoded by Bpgm.
- 2,3-bisphospho-D-glycerate + H2O + 1.1871e-05 prot_P15327 => 3-phospho-D-glycerate + Pi in the cytosol. (No1), encoded by Bpgm.
- 1.1871e-05 prot_Q9DBJ1 + pmet_MA-R04371 => 2,3-bisphospho-D-glycerate + H+ in the cytosol. (No2), encoded by Pgam1.
- 1.1871e-05 prot_O70250 + pmet_MA-R04371 => 2,3-bisphospho-D-glycerate + H+ in the cytosol. (No3), encoded by Pgam2.
- 1,3-bisphospho-D-glycerate + H+ + NADH + 1.1871e-06 prot_Q64467 => GAP + NAD+ + Pi in the cytosol. (No1), encoded by Gapdhs.
- GAP + 3.2039e-08 prot_P17751 => DHAP in the cytosol. (reversible) (No1), encoded by Tpi1.
- 3.3347e-07 prot_Q8BI84 + pmet_MA-R04368_REV => 1,3-bisphospho-D-glycerate + ADP in the cytosol. (reversible) (No2), encoded by Mia3.
- 3.3347e-07 prot_P09411 + pmet_MA-R04368_REV => 1,3-bisphospho-D-glycerate + ADP in the cytosol. (reversible) (No3), encoded by Pgk1.
- 3.3347e-07 prot_P09041 + pmet_MA-R04368_REV => 1,3-bisphospho-D-glycerate + ADP in the cytosol. (reversible) (No4), encoded by Pgk2.
- pmet_MA-R04365 + 1.1871e-05 prot_Q9DBJ1 => 3-phospho-D-glycerate in the cytosol. (No2), encoded by Pgam1.
- pmet_MA-R04365 + 1.1871e-05 prot_O70250 => 3-phospho-D-glycerate in the cytosol. (No3), encoded by Pgam2.
- 3.4008e-06 prot_P21550 + pmet_MA-R04363_REV => 2-phospho-D-glycerate in the cytosol. (reversible) (No2), encoded by Eno3.
- pmet_MA-R04363 + 3.4008e-06 prot_P21550 => H2O + PEP in the cytosol. (No2), encoded by Eno3.
- 1.1871e-05 prot_Q9DBJ1 + pmet_MA-R04365_REV => 2-phospho-D-glycerate in the cytosol. (reversible) (No2), encoded by Pgam1.
- 1.1871e-05 prot_O70250 + pmet_MA-R04365_REV => 2-phospho-D-glycerate in the cytosol. (reversible) (No3), encoded by Pgam2.
- pmet_MA-R04368 + 1.055e-07 prot_Q8BI84 => 3-phospho-D-glycerate + ATP in the cytosol. (No2), encoded by Mia3.
- pmet_MA-R04368 + 1.055e-07 prot_P09411 => 3-phospho-D-glycerate + ATP in the cytosol. (No3), encoded by Pgk1.
- pmet_MA-R04368 + 1.055e-07 prot_P09041 => 3-phospho-D-glycerate + ATP in the cytosol. (No4), encoded by Pgk2.
- 4.6529e-06 prot_Q91Y97 + pmet_MA-R04375_REV => DHAP + GAP in the cytosol. (reversible) (No2), encoded by Aldob.
- 4.6529e-06 prot_P05063 + pmet_MA-R04375_REV => DHAP + GAP in the cytosol. (reversible) (No3), encoded by Aldoc.
- pmet_MA-R04379 + 7.7809e-07 prot_P47857 => ADP + fructose-1,6-bisphosphate + H+ in the cytosol. (No2), encoded by Pfkm.
- pmet_MA-R04379 + 7.7809e-07 prot_Q9WUA3 => ADP + fructose-1,6-bisphosphate + H+ in the cytosol. (No3), encoded by Pfkp.
- fructose-6-phosphate + UTP => pmet_MA-R04301 in the cytosol. (arm), encoded by Cfap410 or Pfkl or Pfkm or Pfkp.
- pmet_MA-R04301 + 7.7809e-07 prot_Q8C6G1 => fructose-1,6-bisphosphate + H+ + UDP in the cytosol. (No1), encoded by Cfap410.
- 7.7809e-07 prot_P12382 + pmet_MA-R04301 => fructose-1,6-bisphosphate + H+ + UDP in the cytosol. (No2), encoded by Pfkl.
- 7.7809e-07 prot_P47857 + pmet_MA-R04301 => fructose-1,6-bisphosphate + H+ + UDP in the cytosol. (No3), encoded by Pfkm.
- 7.7809e-07 prot_Q9WUA3 + pmet_MA-R04301 => fructose-1,6-bisphosphate + H+ + UDP in the cytosol. (No4), encoded by Pfkp.
- fructose-6-phosphate + 8.3417e-08 prot_P06745 => glucose-6-phosphate in the cytosol. (No1), encoded by Gpi1.
- glucose-6-phosphate + 8.3417e-08 prot_P06745 => fructose-6-phosphate in the cytosol. (reversible) (No1), encoded by Gpi1.
- fructose-6-phosphate + 8.3417e-08 prot_P06745 => beta-D-glucose-6-phosphate in the cytosol. (reversible) (No1), encoded by Gpi1.
- beta-D-glucose-6-phosphate + 8.3417e-08 prot_P06745 => glucose-6-phosphate in the cytosol. (No1), encoded by Gpi1.
- glucose-6-phosphate => pmet_MA-R04396_REV in the cytosol. (reversible) (arm), encoded by Pgm1 or Pgm2 or Pgm5.
- 1.1871e-05 prot_Q9D0F9 + pmet_MA-R04396_REV => glucose-1-phosphate in the cytosol. (reversible) (No1), encoded by Pgm1.
- glucose-1-phosphate => pmet_MA-R04396 in the cytosol. (arm), encoded by Pgm1 or Pgm2 or Pgm5.
- pmet_MA-R04396 + 1.1871e-05 prot_Q9D0F9 => glucose-6-phosphate in the cytosol. (No1), encoded by Pgm1.
- glucose-6-phosphate + 8.3417e-08 prot_P06745 => beta-D-glucose-6-phosphate in the cytosol. (reversible) (No1), encoded by Gpi1.
- beta-D-glucose-6-phosphate + 8.3417e-08 prot_P06745 => fructose-6-phosphate in the cytosol. (No1), encoded by Gpi1.
- pmet_MA-R04396 + 1.1871e-05 prot_Q8BZF8 => glucose-6-phosphate in the cytosol. (No2), encoded by Pgm2.
- 1.1871e-05 prot_Q8BZF8 + pmet_MA-R04396_REV => glucose-1-phosphate in the cytosol. (reversible) (No2), encoded by Pgm2.
- pmet_MA-R04377 + 1.182e-05 prot_P70695 => fructose-6-phosphate + Pi in the cytosol. (No2), encoded by Fbp2.
- 4.6529e-06 prot_Q91Y97 + pmet_MA-R04375 => fructose-1,6-bisphosphate in the cytosol. (No2), encoded by Aldob.
- 4.6529e-06 prot_P05063 + pmet_MA-R04375 => fructose-1,6-bisphosphate in the cytosol. (No3), encoded by Aldoc.
- H+ + NADH + pyruvate => pmet_MA-R04281 in the peroxisome. (arm), encoded by Ldha or Ldhal6b or Ldhb or Ldhc or Uevld.
- pmet_MA-R04281 [peroxisome] + 1.0046e-06 prot_P06151 [cytosol] => L-lactate [peroxisome] + NAD+ [peroxisome]. (No1), encoded by Ldha.
- L-lactate + NAD+ => pmet_MA-R04281_REV in the peroxisome. (reversible) (arm), encoded by Ldha or Ldhal6b or Ldhb or Ldhc or Uevld.
- 1.0046e-06 prot_P06151 [cytosol] + pmet_MA-R04281_REV [peroxisome] => H+ [peroxisome] + NADH [peroxisome] + pyruvate [peroxisome]. (reversible) (No1), encoded by Ldha.
- 1.0046e-06 prot_P16125 [cytosol] + pmet_MA-R04281_REV [peroxisome] => H+ [peroxisome] + NADH [peroxisome] + pyruvate [peroxisome]. (reversible) (No2), encoded by Ldhb.
- 1.0046e-06 prot_P00342 [cytosol] + pmet_MA-R04281_REV [peroxisome] => H+ [peroxisome] + NADH [peroxisome] + pyruvate [peroxisome]. (reversible) (No3), encoded by Ldhc.
- 1.0046e-06 prot_Q3U1V6 [cytosol] + pmet_MA-R04281_REV [peroxisome] => H+ [peroxisome] + NADH [peroxisome] + pyruvate [peroxisome]. (reversible) (No4), encoded by Uevld.
- pmet_MA-R04281 [peroxisome] + 1.0046e-06 prot_P16125 [cytosol] => L-lactate [peroxisome] + NAD+ [peroxisome]. (No2), encoded by Ldhb.
- pmet_MA-R04281 [peroxisome] + 1.0046e-06 prot_P00342 [cytosol] => L-lactate [peroxisome] + NAD+ [peroxisome]. (No3), encoded by Ldhc.
- pmet_MA-R04281 [peroxisome] + 1.0046e-06 prot_Q3U1V6 [cytosol] => L-lactate [peroxisome] + NAD+ [peroxisome]. (No4), encoded by Uevld.
- ATP + glucose => pmet_MA-R04394 in the cytosol. (arm), encoded by Adpgk or Gck or Hk1 or Hk2 or Hk3 or Hkdc1.
- pmet_MA-R04394 + 5.2214e-06 prot_Q8VDL4 => ADP + glucose-6-phosphate + H+ in the cytosol. (No1), encoded by Adpgk.
- pmet_MA-R04394 + 5.2214e-06 prot_P52792 => ADP + glucose-6-phosphate + H+ in the cytosol. (No2), encoded by Gck.
- pmet_MA-R04394 + 5.2214e-06 prot_P17710 => ADP + glucose-6-phosphate + H+ in the cytosol. (No3), encoded by Hk1.
- pmet_MA-R04394 + 5.2214e-06 prot_O08528 => ADP + glucose-6-phosphate + H+ in the cytosol. (No4), encoded by Hk2.
- pmet_MA-R04394 + 5.2214e-06 prot_Q3TRM8 => ADP + glucose-6-phosphate + H+ in the cytosol. (No5), encoded by Hk3.
- pmet_MA-R04394 + 5.2214e-06 prot_Q91W97 => ADP + glucose-6-phosphate + H+ in the cytosol. (No6), encoded by Hkdc1.
- glucose-6-phosphate + H2O => pmet_MA-R04521 in the endoplasmic reticulum. (arm), encoded by G6pc or G6pc2 or G6pc3.
- pmet_MA-R04521 [endoplasmic reticulum] + 3.9683e-07 prot_P35576 [cytosol] => glucose [endoplasmic reticulum] + Pi [endoplasmic reticulum]. (No1), encoded by G6pc.
- carbamoyl-phosphate + glucose => pmet_MA-R08652 in the endoplasmic reticulum. (arm), encoded by G6pc or G6pc2 or G6pc3.
- 3.9683e-07 prot_P35576 [cytosol] + pmet_MA-R08652 [endoplasmic reticulum] => CO2 [endoplasmic reticulum] + glucose-6-phosphate [endoplasmic reticulum] + NH3 [endoplasmic reticulum]. (No1), encoded by G6pc.
- 3.9683e-07 prot_Q9Z186 [cytosol] + pmet_MA-R08652 [endoplasmic reticulum] => CO2 [endoplasmic reticulum] + glucose-6-phosphate [endoplasmic reticulum] + NH3 [endoplasmic reticulum]. (No2), encoded by G6pc2.
- 3.9683e-07 prot_Q6NSQ9 [cytosol] + pmet_MA-R08652 [endoplasmic reticulum] => CO2 [endoplasmic reticulum] + glucose-6-phosphate [endoplasmic reticulum] + NH3 [endoplasmic reticulum]. (No3), encoded by G6pc3.
- pmet_MA-R04521 [endoplasmic reticulum] + 3.9683e-07 prot_Q9Z186 [cytosol] => glucose [endoplasmic reticulum] + Pi [endoplasmic reticulum]. (No2), encoded by G6pc2.
- pmet_MA-R04521 [endoplasmic reticulum] + 3.9683e-07 prot_Q6NSQ9 [cytosol] => glucose [endoplasmic reticulum] + Pi [endoplasmic reticulum]. (No3), encoded by G6pc3.
- beta-D-glucose + 1.6835e-08 prot_Q8K157 => glucose in the cytosol. (No1), encoded by Galm.
- glucose + 1.6835e-08 prot_Q8K157 => beta-D-glucose in the cytosol. (reversible) (No1), encoded by Galm.
- ATP + beta-D-glucose => pmet_MA-R07746 in the cytosol. (arm), encoded by Gck or Hk1 or Hk2 or Hk3 or Hkdc1.
- 5.2214e-06 prot_P52792 + pmet_MA-R07746 => ADP + beta-D-glucose-6-phosphate + H+ in the cytosol. (No1), encoded by Gck.
- 5.2214e-06 prot_P17710 + pmet_MA-R07746 => ADP + beta-D-glucose-6-phosphate + H+ in the cytosol. (No2), encoded by Hk1.
- 5.2214e-06 prot_O08528 + pmet_MA-R07746 => ADP + beta-D-glucose-6-phosphate + H+ in the cytosol. (No3), encoded by Hk2.
- 5.2214e-06 prot_Q3TRM8 + pmet_MA-R07746 => ADP + beta-D-glucose-6-phosphate + H+ in the cytosol. (No4), encoded by Hk3.
- 5.2214e-06 prot_Q91W97 + pmet_MA-R07746 => ADP + beta-D-glucose-6-phosphate + H+ in the cytosol. (No5), encoded by Hkdc1.
- ADP + beta-D-glucose + 1.6734e-06 prot_Q8VDL4 => AMP + beta-D-glucose-6-phosphate + H+ in the cytosol. (No1), encoded by Adpgk.

Subsystem: Glycolysis / Gluconeogenesis